Reactions with no subsystem in an organism or community that the file does not name (part 2 of 3)
Subsystem of Ochrobactrum_A_rhizosphaerae_MAG_02__testmultiplegenomes.RAST.fbamodel (TheMEMOLab/SalmonMicrobialGenomeAtlas_SMGA), a genome-scale metabolic model of an organism or community that the file does not name. It holds 284 reactions and 187 genes.

91. Phosphatidylserine decarboxylase (n-C16:1) (rxn09201_c0), EC 4.1.1.65
   2 H+ + phosphatidylserine dihexadec-9-enoyl → CO2 + phosphatidylethanolamine dihexadec-9enoyl  (cytosol_0)
   Genes: Ochrobactrum_A_rhizosphaerae_MAG_02__testmultiplegenomes.RAST.CDS.595

92. anteisopentadecanoyl-CDPdiacylglycerol-serine O-phosphatidyltransferase (rxn10230_c0), EC 2.7.8.8
   L-Serine + CDP-1,2-dianteisopentadecanoylglycerol → CMP + 2 H+ + Dianteisopentadecanoylphosphatidylserine  (cytosol_0)
   Genes: Ochrobactrum_A_rhizosphaerae_MAG_02__testmultiplegenomes.RAST.CDS.596

93. anteisopentadecanoyl-phosphatidylserine decarboxylase (rxn10236_c0), EC 4.1.1.65
   2 H+ + Dianteisopentadecanoylphosphatidylserine → CO2 + Dianteisopentadecanoylphosphatidylethanolamine  (cytosol_0)
   Genes: Ochrobactrum_A_rhizosphaerae_MAG_02__testmultiplegenomes.RAST.CDS.595

94. anteisoheptadecanoyl-CDPdiacylglycerol-serine O-phosphatidyltransferase (rxn10227_c0), EC 2.7.8.8
   L-Serine + CDP-1,2-dianteisoheptadecanoylglycerol → CMP + 2 H+ + Dianteisoheptadecanoylphosphatidylserine  (cytosol_0)
   Genes: Ochrobactrum_A_rhizosphaerae_MAG_02__testmultiplegenomes.RAST.CDS.596

95. anteisoheptadecanoyl-phosphatidylserine decarboxylase (rxn10233_c0), EC 4.1.1.65
   2 H+ + Dianteisoheptadecanoylphosphatidylserine → CO2 + Dianteisoheptadecanoylphosphatidylethanolamine  (cytosol_0)
   Genes: Ochrobactrum_A_rhizosphaerae_MAG_02__testmultiplegenomes.RAST.CDS.595

96. Phosphatidylserine syntase (n-C18:0) (rxn09210_c0), EC 2.7.8.8
   L-Serine + CDP-1,2-dioctadecanoylglycerol → CMP + 2 H+ + phosphatidylserine dioctadecanoyl  (cytosol_0)
   Genes: Ochrobactrum_A_rhizosphaerae_MAG_02__testmultiplegenomes.RAST.CDS.596

97. Phosphatidylserine decarboxylase (n-C18:0) (rxn09202_c0), EC 4.1.1.65
   2 H+ + phosphatidylserine dioctadecanoyl → CO2 + phosphatidylethanolamine dioctadecanoyl  (cytosol_0)
   Genes: Ochrobactrum_A_rhizosphaerae_MAG_02__testmultiplegenomes.RAST.CDS.595

98. Phosphatidylserine syntase (n-C12:0) (rxn09205_c0), EC 2.7.8.8
   L-Serine + CDP-1,2-didodecanoylglycerol → CMP + 2 H+ + phosphatidylserine didodecanoyl  (cytosol_0)
   Genes: Ochrobactrum_A_rhizosphaerae_MAG_02__testmultiplegenomes.RAST.CDS.596

99. Phosphatidylserine decarboxylase (n-C12:0) (rxn09197_c0), EC 4.1.1.65
   2 H+ + phosphatidylserine didodecanoyl → CO2 + phosphatidylethanolamine didodecanoyl  (cytosol_0)
   Genes: Ochrobactrum_A_rhizosphaerae_MAG_02__testmultiplegenomes.RAST.CDS.595

100. isopentadecanoyl-CDPdiacylglycerol-serine O-phosphatidyltransferase (rxn10229_c0), EC 2.7.8.8
   L-Serine + CDP-1,2-diisopentadecanoylglycerol → CMP + 2 H+ + Diisopentadecanoylphosphatidylserine  (cytosol_0)
   Genes: Ochrobactrum_A_rhizosphaerae_MAG_02__testmultiplegenomes.RAST.CDS.596

101. isopentadecanoyl-phosphatidylserine decarboxylase (rxn10235_c0), EC 4.1.1.65
   2 H+ + Diisopentadecanoylphosphatidylserine → CO2 + Diisopentadecanoylphosphatidylethanolamine  (cytosol_0)
   Genes: Ochrobactrum_A_rhizosphaerae_MAG_02__testmultiplegenomes.RAST.CDS.595

102. isoheptadecanoyl-CDPdiacylglycerol-serine O-phosphatidyltransferase (rxn10226_c0), EC 2.7.8.8
   L-Serine + CDP-1,2-diisoheptadecanoylglycerol → CMP + 2 H+ + Diisoheptadecanoylphosphatidylserine  (cytosol_0)
   Genes: Ochrobactrum_A_rhizosphaerae_MAG_02__testmultiplegenomes.RAST.CDS.596

103. isoheptadecanoyl-phosphatidylserine decarboxylase (rxn10232_c0), EC 4.1.1.65
   2 H+ + Diisoheptadecanoylphosphatidylserine → CO2 + Diisoheptadecanoylphosphatidylethanolamine  (cytosol_0)
   Genes: Ochrobactrum_A_rhizosphaerae_MAG_02__testmultiplegenomes.RAST.CDS.595

104. Phosphatidylserine syntase (n-C18:1) (rxn09211_c0), EC 2.7.8.8
   L-Serine + CDP-1,2-dioctadec-11-enoylglycerol → CMP + 2 H+ + phosphatidylserine dioctadec-11-enoyl  (cytosol_0)
   Genes: Ochrobactrum_A_rhizosphaerae_MAG_02__testmultiplegenomes.RAST.CDS.596

105. Phosphatidylserine decarboxylase (n-C18:1) (rxn09203_c0), EC 4.1.1.65
   2 H+ + phosphatidylserine dioctadec-11-enoyl → CO2 + phosphatidylethanolamine dioctadec-11-enoyl  (cytosol_0)
   Genes: Ochrobactrum_A_rhizosphaerae_MAG_02__testmultiplegenomes.RAST.CDS.595

106. Phosphatidylserine syntase (n-C14:1) (rxn09207_c0), EC 2.7.8.8
   L-Serine + CDP-1,2-ditetradec-7-enoylglycerol → CMP + 2 H+ + phosphatidylserine ditetradec-7-enoyl  (cytosol_0)
   Genes: Ochrobactrum_A_rhizosphaerae_MAG_02__testmultiplegenomes.RAST.CDS.596

107. Phosphatidylserine decarboxylase (n-C14:1) (rxn09199_c0), EC 4.1.1.65
   2 H+ + phosphatidylserine ditetradec-7-enoyl → CO2 + phosphatidylethanolamine ditetradec-7-enoyl  (cytosol_0)
   Genes: Ochrobactrum_A_rhizosphaerae_MAG_02__testmultiplegenomes.RAST.CDS.595

108. Phosphatidylserine syntase (n-C16:0) (rxn09208_c0), EC 2.7.8.8
   L-Serine + CDP-1,2-dihexadecanoylglycerol → CMP + 2 H+ + phosphatidylserine dihexadecanoyl  (cytosol_0)
   Genes: Ochrobactrum_A_rhizosphaerae_MAG_02__testmultiplegenomes.RAST.CDS.596

109. Phosphatidylserine decarboxylase (n-C16:0) (rxn09200_c0), EC 4.1.1.65
   2 H+ + phosphatidylserine dihexadecanoyl → CO2 + phosphatidylethanolamine dihexadecanoyl  (cytosol_0)
   Genes: Ochrobactrum_A_rhizosphaerae_MAG_02__testmultiplegenomes.RAST.CDS.595

110. apolipoprotein N-acyltransferase (phosphatidylethanolamine, periplasm) (rxn08119_c0)
   applipoprotein + phosphatidylethanolamine dihexadecanoyl ⇌ H+ + Lipoprotein + 2-Acyl-sn-glycero-3-phosphoethanolamine (n-C16:0)  (cytosol_0)
   Genes: Ochrobactrum_A_rhizosphaerae_MAG_02__testmultiplegenomes.RAST.CDS.3737

111. apolipoprotein N-acyltransferase (phosphatidylglycerol, periplasm) (rxn08120_c0)
   applipoprotein + Phosphatidylglycerol dihexadecanoyl ⇌ H+ + Lipoprotein + 2-Acyl-sn-glycero-3-phosphoglycerol hexadecanoyl  (cytosol_0)
   Genes: Ochrobactrum_A_rhizosphaerae_MAG_02__testmultiplegenomes.RAST.CDS.3737

112. Lysophospholipase L2 (2-acylglycerophosphoglycerol, n-C16:0) (rxn08848_c0), EC 3.1.1.5
   H2O + 2-Acyl-sn-glycero-3-phosphoglycerol hexadecanoyl ⇌ H+ + Palmitate + Glycerophosphoglycerol  (cytosol_0)
   Genes: Ochrobactrum_A_rhizosphaerae_MAG_02__testmultiplegenomes.RAST.CDS.3108 or Ochrobactrum_A_rhizosphaerae_MAG_02__testmultiplegenomes.RAST.CDS.1864

113. Lysophospholipase L1 (2-acylglycerophosphoglycerol, n-C16:0) (periplasm) (rxn08813_c0), EC 3.1.1.5
   H2O + 1-Acyl-sn-glycero-3-phosphoglycerol hexadecanoyl ⇌ H+ + Palmitate + Glycerophosphoglycerol  (cytosol_0)
   Genes: Ochrobactrum_A_rhizosphaerae_MAG_02__testmultiplegenomes.RAST.CDS.3108 or Ochrobactrum_A_rhizosphaerae_MAG_02__testmultiplegenomes.RAST.CDS.1864

114. Lysophospholipase L1 (2-acylglycerophosphoethanolamine, n-C16:0) (periplasm) (rxn08806_c0), EC 3.1.1.5
   H2O + 1-Acyl-sn-glycero-3-phosphoethanolamine hexadecanoyl ⇌ H+ + Palmitate + Glycerophosphoethanolamine  (cytosol_0)
   Genes: Ochrobactrum_A_rhizosphaerae_MAG_02__testmultiplegenomes.RAST.CDS.3108 or Ochrobactrum_A_rhizosphaerae_MAG_02__testmultiplegenomes.RAST.CDS.1864

115. Lysophospholipase L2 (2-acylglycerophosphoethanolamine, n-C18:1) (rxn08844_c0), EC 3.1.1.5
   H2O + 2-Acyl-sn-glycero-3-phosphoethanolamine octadec-11-enoyl ⇌ H+ + Glycerophosphoethanolamine + octadecenoate  (cytosol_0)
   Genes: Ochrobactrum_A_rhizosphaerae_MAG_02__testmultiplegenomes.RAST.CDS.3108 or Ochrobactrum_A_rhizosphaerae_MAG_02__testmultiplegenomes.RAST.CDS.1864

116. Lysophospholipase L2 (2-acylglycerophosphoethanolamine, n-C18:0) (rxn08843_c0), EC 3.1.1.5
   H2O + 2-Acyl-sn-glycero-3-phosphoethanolamine (n-C18:0) ⇌ H+ + Glycerophosphoethanolamine + ocdca  (cytosol_0)
   Genes: Ochrobactrum_A_rhizosphaerae_MAG_02__testmultiplegenomes.RAST.CDS.3108 or Ochrobactrum_A_rhizosphaerae_MAG_02__testmultiplegenomes.RAST.CDS.1864

117. Lysophospholipase L1 (2-acylglycerophosphoethanolamine, n-C14:0) (periplasm) (rxn08804_c0), EC 3.1.1.5
   H2O + 1-Acyl-sn-glycero-3-phosphoethanolamine tetradecanoyl ⇌ H+ + Glycerophosphoethanolamine + Myristic acid  (cytosol_0)
   Genes: Ochrobactrum_A_rhizosphaerae_MAG_02__testmultiplegenomes.RAST.CDS.3108 or Ochrobactrum_A_rhizosphaerae_MAG_02__testmultiplegenomes.RAST.CDS.1864

118. Lysophospholipase L1 (2-acylglycerophosphoethanolamine, n-C12:0) (periplasm) (rxn08803_c0), EC 3.1.1.5
   H2O + 1-Acyl-sn-glycero-3-phosphoethanolamine dodecanoyl ⇌ H+ + Glycerophosphoethanolamine + ddca  (cytosol_0)
   Genes: Ochrobactrum_A_rhizosphaerae_MAG_02__testmultiplegenomes.RAST.CDS.3108 or Ochrobactrum_A_rhizosphaerae_MAG_02__testmultiplegenomes.RAST.CDS.1864

119. Lysophospholipase L1 (2-acylglycerophosphoethanolamine, n-C14:1) (periplasm) (rxn08805_c0), EC 3.1.1.5
   H2O + 1-Acyl-sn-glycero-3-phosphoethanolamine tetradec-7-enoyl ⇌ H+ + Glycerophosphoethanolamine + tetradecenoate  (cytosol_0)
   Genes: Ochrobactrum_A_rhizosphaerae_MAG_02__testmultiplegenomes.RAST.CDS.3108 or Ochrobactrum_A_rhizosphaerae_MAG_02__testmultiplegenomes.RAST.CDS.1864

120. Lysophospholipase L2 (2-acylglycerophosphoethanolamine, n-C16:1) (rxn08842_c0), EC 3.1.1.5
   H2O + 2-Acyl-sn-glycero-3-phosphoethanolamine hexadec-9-enoyl ⇌ H+ + Glycerophosphoethanolamine + hexadecenoate  (cytosol_0)
   Genes: Ochrobactrum_A_rhizosphaerae_MAG_02__testmultiplegenomes.RAST.CDS.3108 or Ochrobactrum_A_rhizosphaerae_MAG_02__testmultiplegenomes.RAST.CDS.1864

121. Lysophospholipase L1 (2-acylglycerophosphoglycerol, n-C16:1) (periplasm) (rxn08814_c0), EC 3.1.1.5
   H2O + 1-Acyl-sn-glycero-3-phosphoglycerol hexadec-9-enoyl ⇌ H+ + Glycerophosphoglycerol + hexadecenoate  (cytosol_0)
   Genes: Ochrobactrum_A_rhizosphaerae_MAG_02__testmultiplegenomes.RAST.CDS.3108 or Ochrobactrum_A_rhizosphaerae_MAG_02__testmultiplegenomes.RAST.CDS.1864

122. Glycerophosphodiester phosphodiesterase (Glycerophosphoglycerol) (rxn08669_c0), EC 3.1.4.46
   H2O + Glycerophosphoglycerol → H+ + Glycerol-3-phosphate + Glycerol  (cytosol_0)
   Genes: Ochrobactrum_A_rhizosphaerae_MAG_02__testmultiplegenomes.RAST.CDS.3372 or Ochrobactrum_A_rhizosphaerae_MAG_02__testmultiplegenomes.RAST.CDS.1230 or Ochrobactrum_A_rhizosphaerae_MAG_02__testmultiplegenomes.RAST.CDS.3323

123. anteisoheptadecanoyl-CDPdiacylglycerol:sn-glycerol-3-phosphate 3-phosphatidyltransferase (rxn10260_c0), EC 2.7.8.5
   Glycerol-3-phosphate + CDP-1,2-dianteisoheptadecanoylglycerol ⇌ CMP + Dianteisoheptadecanoylphosphatidylglycerophosphate  (cytosol_0)
   Genes: Ochrobactrum_A_rhizosphaerae_MAG_02__testmultiplegenomes.RAST.CDS.2270

124. Phosphatidylglycerol synthase (n-C14:0) (rxn09109_c0), EC 2.7.8.5
   Glycerol-3-phosphate + CDP-1,2-ditetradecanoylglycerol ⇌ CMP + Phosphatidylglycerophosphate ditetradecanoyl  (cytosol_0)
   Genes: Ochrobactrum_A_rhizosphaerae_MAG_02__testmultiplegenomes.RAST.CDS.2270

125. isoheptadecanoyl-CDPdiacylglycerol:sn-glycerol-3-phosphate 3-phosphatidyltransferase (rxn10259_c0), EC 2.7.8.5
   Glycerol-3-phosphate + CDP-1,2-diisoheptadecanoylglycerol ⇌ CMP + Diisoheptadecanoylphosphatidylglycerophosphate  (cytosol_0)
   Genes: Ochrobactrum_A_rhizosphaerae_MAG_02__testmultiplegenomes.RAST.CDS.2270

126. glycerol-3-phosphate acyltransferase (C16:0) (rxn08549_c0), EC 2.3.1.15
   2 H+ + Glycerol-3-phosphate + Palmitoyl-ACP → ACP + 1-hexadecanoyl-sn-glycerol 3-phosphate  (cytosol_0)
   Genes: Ochrobactrum_A_rhizosphaerae_MAG_02__testmultiplegenomes.RAST.CDS.1522

127. Lysophospholipase L1 (2-acylglycerophosphotidate, n-C16:1) (periplasm) (rxn08800_c0), EC 3.1.1.5
   H2O + 1-hexadec-9-enoyl-sn-glycerol 3-phosphate ⇌ 2 H+ + Glycerol-3-phosphate + hexadecenoate  (cytosol_0)
   Genes: Ochrobactrum_A_rhizosphaerae_MAG_02__testmultiplegenomes.RAST.CDS.3108 or Ochrobactrum_A_rhizosphaerae_MAG_02__testmultiplegenomes.RAST.CDS.1864

128. isotetradecanoyl-CDPdiacylglycerol:sn-glycerol-3-phosphate 3-phosphatidyltransferase (rxn10261_c0), EC 2.7.8.5
   Glycerol-3-phosphate + CDP-1,2-diisotetradecanoylglycerol ⇌ CMP + Diisotetradecanoylphosphatidylglycerophosphate  (cytosol_0)
   Genes: Ochrobactrum_A_rhizosphaerae_MAG_02__testmultiplegenomes.RAST.CDS.2270

129. Lysophospholipase L1 (2-acylglycerophosphotidate, n-C14:0) (periplasm) (rxn08797_c0), EC 3.1.1.5
   H2O + 1-tetradecanoyl-sn-glycerol 3-phosphate ⇌ H+ + Glycerol-3-phosphate + Myristic acid  (cytosol_0)
   Genes: Ochrobactrum_A_rhizosphaerae_MAG_02__testmultiplegenomes.RAST.CDS.3108 or Ochrobactrum_A_rhizosphaerae_MAG_02__testmultiplegenomes.RAST.CDS.1864

130. Phosphatidylglycerol synthase (n-C12:0) (rxn09108_c0), EC 2.7.8.5
   Glycerol-3-phosphate + CDP-1,2-didodecanoylglycerol ⇌ CMP + Phosphatidylglycerophosphate didodecanoyl  (cytosol_0)
   Genes: Ochrobactrum_A_rhizosphaerae_MAG_02__testmultiplegenomes.RAST.CDS.2270

131. Phosphatidylglycerol synthase (n-C16:1) (rxn09112_c0), EC 2.7.8.5
   Glycerol-3-phosphate + CDP-1,2-dihexadec-9-enoylglycerol ⇌ CMP + Phosphatidylglycerophosphate dihexadec-9-enoyl  (cytosol_0)
   Genes: Ochrobactrum_A_rhizosphaerae_MAG_02__testmultiplegenomes.RAST.CDS.2270

132. Lysophospholipase L2 (2-acylglycerophosphoglycerol, n-C14:0) (rxn08846_c0), EC 3.1.1.5
   H2O + 2-Acyl-sn-glycero-3-phosphoglycerol tetradecanoyl ⇌ H+ + Glycerophosphoglycerol + Myristic acid  (cytosol_0)
   Genes: Ochrobactrum_A_rhizosphaerae_MAG_02__testmultiplegenomes.RAST.CDS.3108 or Ochrobactrum_A_rhizosphaerae_MAG_02__testmultiplegenomes.RAST.CDS.1864

133. Lysophospholipase L2 (2-acylglycerophosphoglycerol, n-C12:0) (rxn08845_c0), EC 3.1.1.5
   H2O + 2-Acyl-sn-glycero-3-phosphoglycerol dodecanoyl ⇌ H+ + ddca + Glycerophosphoglycerol  (cytosol_0)
   Genes: Ochrobactrum_A_rhizosphaerae_MAG_02__testmultiplegenomes.RAST.CDS.3108 or Ochrobactrum_A_rhizosphaerae_MAG_02__testmultiplegenomes.RAST.CDS.1864

134. Lysophospholipase L1 (2-acylglycerophosphoglycerol, n-C12:0) (periplasm) (rxn08810_c0), EC 3.1.1.5
   H2O + 1-Acyl-sn-glycero-3-phosphoglycerol dodecanoyl ⇌ H+ + ddca + Glycerophosphoglycerol  (cytosol_0)
   Genes: Ochrobactrum_A_rhizosphaerae_MAG_02__testmultiplegenomes.RAST.CDS.3108 or Ochrobactrum_A_rhizosphaerae_MAG_02__testmultiplegenomes.RAST.CDS.1864

135. Lysophospholipase L1 (2-acylglycerophosphoglycerol, n-C18:0) (periplasm) (rxn08815_c0), EC 3.1.1.5
   H2O + 1-Acyl-sn-glycero-3-phosphoglycerol octadecanoyl ⇌ H+ + ocdca + Glycerophosphoglycerol  (cytosol_0)
   Genes: Ochrobactrum_A_rhizosphaerae_MAG_02__testmultiplegenomes.RAST.CDS.3108 or Ochrobactrum_A_rhizosphaerae_MAG_02__testmultiplegenomes.RAST.CDS.1864

136. Lysophospholipase L2 (2-acylglycerophosphoglycerol, n-C18:0) (rxn08850_c0), EC 3.1.1.5
   H2O + 2-Acyl-sn-glycero-3-phosphoglycerol octadecanoyl ⇌ H+ + ocdca + Glycerophosphoglycerol  (cytosol_0)
   Genes: Ochrobactrum_A_rhizosphaerae_MAG_02__testmultiplegenomes.RAST.CDS.3108 or Ochrobactrum_A_rhizosphaerae_MAG_02__testmultiplegenomes.RAST.CDS.1864

137. Lysophospholipase L1 (2-acylglycerophosphoglycerol, n-C14:1) (periplasm) (rxn08812_c0), EC 3.1.1.5
   H2O + 1-Acyl-sn-glycero-3-phosphoglycerol tetradec-7-enoyl ⇌ H+ + Glycerophosphoglycerol + tetradecenoate  (cytosol_0)
   Genes: Ochrobactrum_A_rhizosphaerae_MAG_02__testmultiplegenomes.RAST.CDS.3108 or Ochrobactrum_A_rhizosphaerae_MAG_02__testmultiplegenomes.RAST.CDS.1864

138. Lysophospholipase L2 (2-acylglycerophosphoglycerol, n-C18:1) (rxn08851_c0), EC 3.1.1.5
   H2O + 2-Acyl-sn-glycero-3-phosphoglycerol octadec-11-enoyl ⇌ H+ + Glycerophosphoglycerol + octadecenoate  (cytosol_0)
   Genes: Ochrobactrum_A_rhizosphaerae_MAG_02__testmultiplegenomes.RAST.CDS.3108 or Ochrobactrum_A_rhizosphaerae_MAG_02__testmultiplegenomes.RAST.CDS.1864

139. Lysophospholipase L1 (2-acylglycerophosphoglycerol, n-C14:0) (periplasm) (rxn08811_c0), EC 3.1.1.5
   H2O + 1-Acyl-sn-glycero-3-phosphoglycerol tetradecanoyl ⇌ H+ + Glycerophosphoglycerol + Myristic acid  (cytosol_0)
   Genes: Ochrobactrum_A_rhizosphaerae_MAG_02__testmultiplegenomes.RAST.CDS.3108 or Ochrobactrum_A_rhizosphaerae_MAG_02__testmultiplegenomes.RAST.CDS.1864

140. Lysophospholipase L1 (2-acylglycerophosphoglycerol, n-C18:1) (periplasm) (rxn08816_c0), EC 3.1.1.5
   H2O + 1-Acyl-sn-glycero-3-phosphoglycerol octadec-11-enoyl ⇌ H+ + Glycerophosphoglycerol + octadecenoate  (cytosol_0)
   Genes: Ochrobactrum_A_rhizosphaerae_MAG_02__testmultiplegenomes.RAST.CDS.3108 or Ochrobactrum_A_rhizosphaerae_MAG_02__testmultiplegenomes.RAST.CDS.1864

141. Lysophospholipase L2 (2-acylglycerophosphoglycerol, n-C16:1) (rxn08849_c0), EC 3.1.1.5
   H2O + 2-Acyl-sn-glycero-3-phosphoglycerol hexadec-9-enoyl ⇌ H+ + Glycerophosphoglycerol + hexadecenoate  (cytosol_0)
   Genes: Ochrobactrum_A_rhizosphaerae_MAG_02__testmultiplegenomes.RAST.CDS.3108 or Ochrobactrum_A_rhizosphaerae_MAG_02__testmultiplegenomes.RAST.CDS.1864

142. fatty-acid--CoA ligase (hexadecenoate), peroxisomal (rxn09450_c0)
   ATP + CoA + hexadecenoate → PPi + AMP + Hexadecenoyl-CoA  (cytosol_0)
   Genes: Ochrobactrum_A_rhizosphaerae_MAG_02__testmultiplegenomes.RAST.CDS.3538 or Ochrobactrum_A_rhizosphaerae_MAG_02__testmultiplegenomes.RAST.CDS.1103 or Ochrobactrum_A_rhizosphaerae_MAG_02__testmultiplegenomes.RAST.CDS.1445

143. fatty-acid--CoA ligase (octadecenoate) (rxn09448_c0)
   ATP + CoA + octadecenoate → PPi + AMP + Octadecenoyl-CoA  (cytosol_0)
   Genes: Ochrobactrum_A_rhizosphaerae_MAG_02__testmultiplegenomes.RAST.CDS.3538 or Ochrobactrum_A_rhizosphaerae_MAG_02__testmultiplegenomes.RAST.CDS.1445 or Ochrobactrum_A_rhizosphaerae_MAG_02__testmultiplegenomes.RAST.CDS.1103

144. DNA replication (rxn13783_c0)
   → DNA replication  (cytosol_0)
   Genes: Ochrobactrum_A_rhizosphaerae_MAG_02__testmultiplegenomes.RAST.CDS.2075 or (Ochrobactrum_A_rhizosphaerae_MAG_02__testmultiplegenomes.RAST.CDS.2503 and Ochrobactrum_A_rhizosphaerae_MAG_02__testmultiplegenomes.RAST.CDS.2737 and Ochrobactrum_A_rhizosphaerae_MAG_02__testmultiplegenomes.RAST.CDS.3132 and (Ochrobactrum_A_rhizosphaerae_MAG_02__testmultiplegenomes.RAST.CDS.2486 or Ochrobactrum_A_rhizosphaerae_MAG_02__testmultiplegenomes.RAST.CDS.329) and Ochrobactrum_A_rhizosphaerae_MAG_02__testmultiplegenomes.RAST.CDS.1181 and Ochrobactrum_A_rhizosphaerae_MAG_02__testmultiplegenomes.RAST.CDS.813 and Ochrobactrum_A_rhizosphaerae_MAG_02__testmultiplegenomes.RAST.CDS.68 and Ochrobactrum_A_rhizosphaerae_MAG_02__testmultiplegenomes.RAST.CDS.1338 and Ochrobactrum_A_rhizosphaerae_MAG_02__testmultiplegenomes.RAST.CDS.267 and Ochrobactrum_A_rhizosphaerae_MAG_02__testmultiplegenomes.RAST.CDS.1941 and Ochrobactrum_A_rhizosphaerae_MAG_02__testmultiplegenomes.RAST.CDS.369 and Ochrobactrum_A_rhizosphaerae_MAG_02__testmultiplegenomes.RAST.CDS.370 and Ochrobactrum_A_rhizosphaerae_MAG_02__testmultiplegenomes.RAST.CDS.1476 and Ochrobactrum_A_rhizosphaerae_MAG_02__testmultiplegenomes.RAST.CDS.2485) or Ochrobactrum_A_rhizosphaerae_MAG_02__testmultiplegenomes.RAST.CDS.1534 or Ochrobactrum_A_rhizosphaerae_MAG_02__testmultiplegenomes.RAST.CDS.3081

145. Sulfate adenyltransferase (rxn09240_c0)
   H2O + ATP + GTP + Sulfate → Phosphate + PPi + GDP + H+ + APS  (cytosol_0)
   Genes: Ochrobactrum_A_rhizosphaerae_MAG_02__testmultiplegenomes.RAST.CDS.3647 and Ochrobactrum_A_rhizosphaerae_MAG_02__testmultiplegenomes.RAST.CDS.3648

146. AMP sulfite thioredoxin disulfide oxidoreductaseadenosine 5 phosphosulfate forming (rxn05256_c0), EC 1.8.4.10
   APS + trdrd → AMP + H+ + Sulfite + trdox  (cytosol_0)
   Genes: Ochrobactrum_A_rhizosphaerae_MAG_02__testmultiplegenomes.RAST.CDS.3463

147. peptide-methionine:thioredoxin-disulfide S-oxidoreductase (rxn07438_c0), EC 1.8.4.12
   H2O + trdox + Peptide-L-methionine ⇌ trdrd + Peptide-L-methionine (R)-S-oxide  (cytosol_0)
   Genes: Ochrobactrum_A_rhizosphaerae_MAG_02__testmultiplegenomes.RAST.CDS.1441

148. O3 acetyl L serine thiosulfate 2 amino 2 carboxyethyltransferase reducing L cysteine forming (rxn05733_c0), EC 2.5.1.47, 2.5.1.49
   H2S2O3 + O-Acetyl-L-serine + trdrd → Acetate + H+ + Sulfite + L-Cysteine + trdox  (cytosol_0)
   Genes: Ochrobactrum_A_rhizosphaerae_MAG_02__testmultiplegenomes.RAST.CDS.2277

149. hydrogen peroxide reductase (thioredoxin) (rxn09296_c0), EC 1.11.1.-
   H2O2 + trdrd → 2 H2O + trdox  (cytosol_0)
   Genes: Ochrobactrum_A_rhizosphaerae_MAG_02__testmultiplegenomes.RAST.CDS.2543

150. 1-tetradecanoyl-sn-glycerol 3-phosphate O-acyltransferase (n-C14:0) (rxn08084_c0), EC 2.3.1.51
   H+ + Myristoyl-ACP + 1-tetradecanoyl-sn-glycerol 3-phosphate → ACP + 1,2-ditetradecanoyl-sn-glycerol 3-phosphate  (cytosol_0)
   Genes: Ochrobactrum_A_rhizosphaerae_MAG_02__testmultiplegenomes.RAST.CDS.3876 or Ochrobactrum_A_rhizosphaerae_MAG_02__testmultiplegenomes.RAST.CDS.965 or Ochrobactrum_A_rhizosphaerae_MAG_02__testmultiplegenomes.RAST.CDS.3742

151. CDP-diacylglycerol synthetase (n-C14:0) (rxn08307_c0), EC 2.7.7.41
   CTP + 1,2-ditetradecanoyl-sn-glycerol 3-phosphate → PPi + H+ + CDP-1,2-ditetradecanoylglycerol  (cytosol_0)
   Genes: Ochrobactrum_A_rhizosphaerae_MAG_02__testmultiplegenomes.RAST.CDS.1239 or Ochrobactrum_A_rhizosphaerae_MAG_02__testmultiplegenomes.RAST.CDS.3875

152. 12-methyl-3-hydroxy-tetra-decanoyl-ACP hydro-lyase (rxn05377_c0), EC 4.2.1.0
   12-methyl-3-hydroxy-tetra-decanoyl-ACP ⇌ H2O + 12-methyl-trans-tetra-dec-2-enoyl-ACP  (cytosol_0)
   Genes: Ochrobactrum_A_rhizosphaerae_MAG_02__testmultiplegenomes.RAST.CDS.3

153. 12-methyl-trans-tetra-dec-2-enoyl-ACP:NAD+ oxidoreductase (A-specific) (rxn05437_c0), EC 1.3.1.0
   NADH + H+ + 12-methyl-trans-tetra-dec-2-enoyl-ACP → NAD + 12-methyl-tetra-decanoyl-ACP  (cytosol_0)
   Genes: Ochrobactrum_A_rhizosphaerae_MAG_02__testmultiplegenomes.RAST.CDS.5 or Ochrobactrum_A_rhizosphaerae_MAG_02__testmultiplegenomes.RAST.CDS.3755

154. 8-methyl-3-hydroxy-decanoyl-ACP hydro-lyase (rxn05369_c0), EC 4.2.1.0
   8-methyl-3-hydroxy-decanoyl-ACP ⇌ H2O + 8-methyl-trans-dec-2-enoyl-ACP  (cytosol_0)
   Genes: Ochrobactrum_A_rhizosphaerae_MAG_02__testmultiplegenomes.RAST.CDS.3

155. 8-methyl-trans-dec-2-enoyl-ACP:NAD+ oxidoreductase (A-specific) (rxn05435_c0), EC 1.3.1.0
   NADH + H+ + 8-methyl-trans-dec-2-enoyl-ACP → NAD + 8-methyl-decanoyl-ACP  (cytosol_0)
   Genes: Ochrobactrum_A_rhizosphaerae_MAG_02__testmultiplegenomes.RAST.CDS.3755 or Ochrobactrum_A_rhizosphaerae_MAG_02__testmultiplegenomes.RAST.CDS.5

156. diacylglycerol kinase (n-C14:1) (rxn08296_c0), EC 2.7.1.107
   ATP + 1,2-Diacyl-sn-glycerol ditetradec-7-enoyl → ADP + 1,2-ditetradec-7-enoyl-sn-glycerol 3-phosphate  (cytosol_0)
   Genes: Ochrobactrum_A_rhizosphaerae_MAG_02__testmultiplegenomes.RAST.CDS.2236

157. CDP-diacylglycerol synthetase (n-C14:1) (rxn08308_c0), EC 2.7.7.41
   CTP + 1,2-ditetradec-7-enoyl-sn-glycerol 3-phosphate → PPi + H+ + CDP-1,2-ditetradec-7-enoylglycerol  (cytosol_0)
   Genes: Ochrobactrum_A_rhizosphaerae_MAG_02__testmultiplegenomes.RAST.CDS.3875 or Ochrobactrum_A_rhizosphaerae_MAG_02__testmultiplegenomes.RAST.CDS.1239

158. anteisoheptadecanoyl-Diacylglycerol kinase (rxn10254_c0), EC 2.7.1.107
   ATP + 1,2-Dianteisoheptadecanoyl-sn-glycerol ⇌ ADP + 1,2-dianteisoheptadecanoyl-sn-glycerol 3-phosphate  (cytosol_0)
   Genes: Ochrobactrum_A_rhizosphaerae_MAG_02__testmultiplegenomes.RAST.CDS.2236

159. anteisoheptadecanoyl-phosphatidate cytidylyltransferase (rxn10221_c0), EC 2.7.7.41
   CTP + 1,2-dianteisoheptadecanoyl-sn-glycerol 3-phosphate → PPi + H+ + CDP-1,2-dianteisoheptadecanoylglycerol  (cytosol_0)
   Genes: Ochrobactrum_A_rhizosphaerae_MAG_02__testmultiplegenomes.RAST.CDS.3875 or Ochrobactrum_A_rhizosphaerae_MAG_02__testmultiplegenomes.RAST.CDS.1239

160. 5-methyl-3-hydroxy-hexanoyl-ACP hydro-lyase (rxn05386_c0), EC 4.2.1.0
   5-methyl-3-hydroxy-hexanoyl-ACP ⇌ H2O + 5-methyl-trans-hex-2-enoyl-ACP  (cytosol_0)
   Genes: Ochrobactrum_A_rhizosphaerae_MAG_02__testmultiplegenomes.RAST.CDS.1243 or Ochrobactrum_A_rhizosphaerae_MAG_02__testmultiplegenomes.RAST.CDS.3

161. 5-methyl-trans-hex-2-enoyl-ACP:NAD+ oxidoreductase (A-specific) (rxn05439_c0), EC 1.3.1.0
   NADH + H+ + 5-methyl-trans-hex-2-enoyl-ACP → NAD + 5-methyl-hexanoyl-ACP  (cytosol_0)
   Genes: Ochrobactrum_A_rhizosphaerae_MAG_02__testmultiplegenomes.RAST.CDS.3755 or Ochrobactrum_A_rhizosphaerae_MAG_02__testmultiplegenomes.RAST.CDS.5

162. Branched chain acyl CoA dehydrogenase (rxn02270_c0), EC 1.3.99.12
   FADH2 + Tiglyl-CoA → FAD + H+ + 2-Methylbutyryl-CoA  (cytosol_0)
   Genes: Ochrobactrum_A_rhizosphaerae_MAG_02__testmultiplegenomes.RAST.CDS.669

163. 7-methyl-3-hydroxy-octanoyl-ACP hydro-lyase (rxn05390_c0), EC 4.2.1.0
   7-methyl-3-hydroxy-octanoyl-ACP ⇌ H2O + 7-methyl-trans-oct-2-enoyl-ACP  (cytosol_0)
   Genes: Ochrobactrum_A_rhizosphaerae_MAG_02__testmultiplegenomes.RAST.CDS.1243 or Ochrobactrum_A_rhizosphaerae_MAG_02__testmultiplegenomes.RAST.CDS.3

164. 7-methyl-trans-oct-2-enoyl-ACP:NAD+ oxidoreductase (A-specific) (rxn05440_c0), EC 1.3.1.0
   NADH + H+ + 7-methyl-trans-oct-2-enoyl-ACP → NAD + 7-methyl-octanoyl-ACP  (cytosol_0)
   Genes: Ochrobactrum_A_rhizosphaerae_MAG_02__testmultiplegenomes.RAST.CDS.3755 or Ochrobactrum_A_rhizosphaerae_MAG_02__testmultiplegenomes.RAST.CDS.5

165. NAD kinase (dTTP) (rxn10060_c0), EC 2.7.1.23
   NAD + TTP → NADP + H+ + dTDP  (cytosol_0)
   Genes: Ochrobactrum_A_rhizosphaerae_MAG_02__testmultiplegenomes.RAST.CDS.1634

166. methionyl aminopeptidase (rxn12638_c0)
   H2O + gly-pro-L → Glycine + L-Proline  (cytosol_0)
   Genes: (Ochrobactrum_A_rhizosphaerae_MAG_02__testmultiplegenomes.RAST.CDS.2989 or Ochrobactrum_A_rhizosphaerae_MAG_02__testmultiplegenomes.RAST.CDS.713) or Ochrobactrum_A_rhizosphaerae_MAG_02__testmultiplegenomes.RAST.CDS.1394 or (Ochrobactrum_A_rhizosphaerae_MAG_02__testmultiplegenomes.RAST.CDS.1536 or Ochrobactrum_A_rhizosphaerae_MAG_02__testmultiplegenomes.RAST.CDS.1818) or Ochrobactrum_A_rhizosphaerae_MAG_02__testmultiplegenomes.RAST.CDS.2479

167. proline oxidase (rxn13741_c0), EC 1.5.1.2
   L-Proline + Ubiquinone-8 → H+ + 1-Pyrroline-5-carboxylate + Ubiquinol-8  (cytosol_0)
   Genes: Ochrobactrum_A_rhizosphaerae_MAG_02__testmultiplegenomes.RAST.CDS.195

168. FACOAL150(anteiso) (rxn05248_c0), EC 6.2.1.3
   ATP + CoA + fa4 → PPi + AMP + fa4coa  (cytosol_0)
   Genes: Ochrobactrum_A_rhizosphaerae_MAG_02__testmultiplegenomes.RAST.CDS.1445 or Ochrobactrum_A_rhizosphaerae_MAG_02__testmultiplegenomes.RAST.CDS.1103 or Ochrobactrum_A_rhizosphaerae_MAG_02__testmultiplegenomes.RAST.CDS.3538

169. 3-hydroxyacyl-[acyl-carrier-protein] dehydratase (n-C4:0) (rxn07981_c0), EC 4.2.1.58
   (R)-3-Hydroxyacyl-[acyl-carrier protein] ⇌ H2O + But-2-enoyl-[acyl-carrier protein]  (cytosol_0)
   Genes: Ochrobactrum_A_rhizosphaerae_MAG_02__testmultiplegenomes.RAST.CDS.3

170. isopentadecanoyl-Diacylglycerol kinase (rxn10256_c0), EC 2.7.1.107
   ATP + 1,2-Diisopentadecanoyl-sn-glycerol ⇌ ADP + 1,2-diisopentadecanoyl-sn-glycerol 3-phosphate  (cytosol_0)
   Genes: Ochrobactrum_A_rhizosphaerae_MAG_02__testmultiplegenomes.RAST.CDS.2236

171. isopentadecanoyl-phosphatidate cytidylyltransferase (rxn10223_c0), EC 2.7.7.41
   CTP + 1,2-diisopentadecanoyl-sn-glycerol 3-phosphate → PPi + H+ + CDP-1,2-diisopentadecanoylglycerol  (cytosol_0)
   Genes: Ochrobactrum_A_rhizosphaerae_MAG_02__testmultiplegenomes.RAST.CDS.1239 or Ochrobactrum_A_rhizosphaerae_MAG_02__testmultiplegenomes.RAST.CDS.3875

172. diacylglycerol kinase (n-C18:1) (rxn08300_c0), EC 2.7.1.107
   ATP + 1,2-Diacyl-sn-glycerol dioctadec-11-enoyl ⇌ ADP + 1,2-dioctadec-11-enoyl-sn-glycerol 3-phosphate  (cytosol_0)
   Genes: Ochrobactrum_A_rhizosphaerae_MAG_02__testmultiplegenomes.RAST.CDS.2236

173. CDP-diacylglycerol synthetase (n-C18:1) (rxn08312_c0), EC 2.7.7.41
   CTP + 1,2-dioctadec-11-enoyl-sn-glycerol 3-phosphate → PPi + H+ + CDP-1,2-dioctadec-11-enoylglycerol  (cytosol_0)
   Genes: Ochrobactrum_A_rhizosphaerae_MAG_02__testmultiplegenomes.RAST.CDS.1239 or Ochrobactrum_A_rhizosphaerae_MAG_02__testmultiplegenomes.RAST.CDS.3875

174. diacylglycerol kinase (n-C16:0) (rxn08297_c0), EC 2.7.1.107
   ATP + 1,2-Diacyl-sn-glycerol dihexadecanoyl → ADP + 1,2-dihexadecanoyl-sn-glycerol 3-phosphate  (cytosol_0)
   Genes: Ochrobactrum_A_rhizosphaerae_MAG_02__testmultiplegenomes.RAST.CDS.2236

175. CDP-diacylglycerol synthetase (n-C16:0) (rxn08309_c0), EC 2.7.7.41
   CTP + 1,2-dihexadecanoyl-sn-glycerol 3-phosphate → PPi + H+ + CDP-1,2-dihexadecanoylglycerol  (cytosol_0)
   Genes: Ochrobactrum_A_rhizosphaerae_MAG_02__testmultiplegenomes.RAST.CDS.1239 or Ochrobactrum_A_rhizosphaerae_MAG_02__testmultiplegenomes.RAST.CDS.3875

176. 14-methyl-trans-pentadec-2-enoyl-ACP:NAD+ oxidoreductase (A-specific) (rxn05450_c0), EC 1.3.1.0
   NADH + H+ + 14-methyl-trans-pentadec-2-enoyl-ACP → NAD + 14-methyl-pentadecanoyl-ACP  (cytosol_0)
   Genes: Ochrobactrum_A_rhizosphaerae_MAG_02__testmultiplegenomes.RAST.CDS.5 or Ochrobactrum_A_rhizosphaerae_MAG_02__testmultiplegenomes.RAST.CDS.3755

177. Undecaprenyl-diphospho-N-acetylmuramoyl-(N-acetylglucosamine)- (rxn03406_c0), EC 6.3.1.2
   ATP + NH3 + Undecaprenyl-diphospho-N-acetylmuramoyl-(N-acetylglucosamine)-L-alanyl-D-glutamyl-L-lysyl-D-alanyl-D-alanine → ADP + Phosphate + H+ + Undecaprenyl-diphospho-N-acetylmuramoyl-(N-acetylglucosamine)-L-alanyl-D-glutaminyl-L-lysyl-D-alanyl-D-alanine  (cytosol_0)
   Genes: Ochrobactrum_A_rhizosphaerae_MAG_02__testmultiplegenomes.RAST.CDS.1269

178. 10-methyl-trans-undec-2-enoyl-ACP:NAD+ oxidoreductase (A-specific) (rxn05448_c0), EC 1.3.1.0
   NADH + H+ + 10-methyl-trans-undec-2-enoyl-ACP → NAD + 10-methyl-undecanoyl-ACP  (cytosol_0)
   Genes: Ochrobactrum_A_rhizosphaerae_MAG_02__testmultiplegenomes.RAST.CDS.3755 or Ochrobactrum_A_rhizosphaerae_MAG_02__testmultiplegenomes.RAST.CDS.5

179. 6-methyl-trans-hept-2-enoyl-ACP:NAD+ oxidoreductase (A-specific) (rxn05446_c0), EC 1.3.1.0
   NADH + H+ + 6-methyl-trans-hept-2-enoyl-ACP → NAD + 6-methyl-heptanoyl-ACP  (cytosol_0)
   Genes: Ochrobactrum_A_rhizosphaerae_MAG_02__testmultiplegenomes.RAST.CDS.5 or Ochrobactrum_A_rhizosphaerae_MAG_02__testmultiplegenomes.RAST.CDS.3755

180. 11-methyl-3-hydroxy-dodecanoyl-ACP hydro-lyase (rxn05398_c0), EC 4.2.1.0
   11-methyl-3-hydroxy-dodecanoyl-ACP ⇌ H2O + 11-methyl-trans-dodec-2-enoyl-ACP  (cytosol_0)
   Genes: Ochrobactrum_A_rhizosphaerae_MAG_02__testmultiplegenomes.RAST.CDS.3 or Ochrobactrum_A_rhizosphaerae_MAG_02__testmultiplegenomes.RAST.CDS.1243

181. 11-methyl-trans-dodec-2-enoyl-ACP:NAD+ oxidoreductase (A-specific) (rxn05442_c0), EC 1.3.1.0
   NADH + H+ + 11-methyl-trans-dodec-2-enoyl-ACP → NAD + 11-methyl-dodecanoyl-ACP  (cytosol_0)
   Genes: Ochrobactrum_A_rhizosphaerae_MAG_02__testmultiplegenomes.RAST.CDS.5 or Ochrobactrum_A_rhizosphaerae_MAG_02__testmultiplegenomes.RAST.CDS.3755

182. guanylate kinase (GMP:dATP) (rxn09562_c0)
   H+ + dATP + GMP ⇌ GDP + dADP  (cytosol_0)
   Genes: Ochrobactrum_A_rhizosphaerae_MAG_02__testmultiplegenomes.RAST.CDS.1518

183. 6-methyl-3-hydroxy-octanoyl-ACP hydro-lyase (rxn05365_c0), EC 4.2.1.0
   6-methyl-3-hydroxy-octanoyl-ACP ⇌ H2O + 6-methyl-trans-oct-2-enoyl-ACP  (cytosol_0)
   Genes: Ochrobactrum_A_rhizosphaerae_MAG_02__testmultiplegenomes.RAST.CDS.3

184. 6-methyl-trans-oct-2-enoyl-ACP:NAD+ oxidoreductase (A-specific) (rxn05434_c0), EC 1.3.1.0
   NADH + H+ + 6-methyl-trans-oct-2-enoyl-ACP → NAD + 6-methyl-octanoyl-ACP  (cytosol_0)
   Genes: Ochrobactrum_A_rhizosphaerae_MAG_02__testmultiplegenomes.RAST.CDS.3755 or Ochrobactrum_A_rhizosphaerae_MAG_02__testmultiplegenomes.RAST.CDS.5

185. RNA transcription (rxn13784_c0)
   → RNA transcription  (cytosol_0)
   Genes: Ochrobactrum_A_rhizosphaerae_MAG_02__testmultiplegenomes.RAST.CDS.3082 and Ochrobactrum_A_rhizosphaerae_MAG_02__testmultiplegenomes.RAST.CDS.2614 and Ochrobactrum_A_rhizosphaerae_MAG_02__testmultiplegenomes.RAST.CDS.1966

186. 3-hydroxyacyl-[acyl-carrier-protein] dehydratase (n-C12:1) (rxn07976_c0), EC 4.2.1.61
   (R)-3-hydroxy-cis-dodec-5-enoyl-[acyl-carrier protein] ⇌ H2O + trans-3-cis-5-dodecenoyl-[acyl-carrier protein]  (cytosol_0)
   Genes: Ochrobactrum_A_rhizosphaerae_MAG_02__testmultiplegenomes.RAST.CDS.3 or Ochrobactrum_A_rhizosphaerae_MAG_02__testmultiplegenomes.RAST.CDS.1243

187. threo-3-hydroxy-L-aspartate ammonia-lyase (rxn04011_c0), EC 4.3.1.16
   L-threo-3-Hydroxyaspartate ⇌ NH3 + Oxaloacetate  (cytosol_0)
   Genes: Ochrobactrum_A_rhizosphaerae_MAG_02__testmultiplegenomes.RAST.CDS.657

188. murein D,D-carboxypeptidase (murein5p4p) (periplasm) (rxn08893_c0), EC 3.4.16.4
   H2O + two linked disacharide pentapeptide and tetrapeptide murein units (uncrosslinked, middle of chain) ⇌ D-Alanine + two linked disacharide tetrapeptide murein units (uncrosslinked, middle of chain)  (cytosol_0)
   Genes: Ochrobactrum_A_rhizosphaerae_MAG_02__testmultiplegenomes.RAST.CDS.2884 or Ochrobactrum_A_rhizosphaerae_MAG_02__testmultiplegenomes.RAST.CDS.3683 or Ochrobactrum_A_rhizosphaerae_MAG_02__testmultiplegenomes.RAST.CDS.2097 or Ochrobactrum_A_rhizosphaerae_MAG_02__testmultiplegenomes.RAST.CDS.1179 or Ochrobactrum_A_rhizosphaerae_MAG_02__testmultiplegenomes.RAST.CDS.1222